modelSCE_SOD (edkerk/pcSecYeastSpecies): Reactions with no subsystem (part 75 of 128)
Organism: Saccharomyces cerevisiae S288C
21258 reactions and 874 genes.

- YIL107C_misfolding -> YIL107C_subunit in the cytoplasm. YIL107C Misfolding, no gene assigned.
- 1075 H2O + 1075 ATP + YIL107C_subunit -> 1075 H+ + 1075 phosphate + 44 L-glutamate + 17 L-methionine + 41 L-alanine + 24 L-glutamine + 1075 ADP + 60 L-aspartate + 40 L-glycine + 49 L-arginine + 66 L-asparagine + 81 L-serine + 4 L-cysteine + 17 L-histidine + 48 L-isoleucine + 51 L-proline + 47 L-threonine + 6 L-tryptophan + 29 L-tyrosine + 72 L-leucine + 62 L-lysine + 30 L-phenylalanine + 40 L-valine in the cytoplasm. r_YIL107C_subunit_degradation, no gene assigned.
- YIL116W_peptide -> YIL116W_folding in the cytoplasm. YIL116W folding into c, no gene assigned.
- YIL116W_folding -> YIL116W_misfolding in the cytoplasm. YIL116W Misfolding, no gene assigned.
- YIL116W_misfolding -> YIL116W_subunit in the cytoplasm. YIL116W Misfolding, no gene assigned.
- 500 H2O + 500 ATP + YIL116W_subunit -> 500 H+ + 500 phosphate + 23 L-glutamate + 10 L-methionine + 28 L-alanine + 9 L-glutamine + 500 ADP + 22 L-aspartate + 23 L-glycine + 14 L-arginine + 24 L-asparagine + 22 L-serine + 9 L-cysteine + 5 L-histidine + 22 L-isoleucine + 17 L-proline + 27 L-threonine + L-tryptophan + 18 L-tyrosine + 46 L-leucine + 28 L-lysine + 10 L-phenylalanine + 28 L-valine in the cytoplasm. r_YIL116W_subunit_degradation, no gene assigned.
- YIL124W_peptide -> YIL124W_translocate_1 in the cytoplasm. YIL124W_Post_translation_PSTA_sec_RAC_complex, no gene assigned.
- H2O + ATP + YIL124W_translocate_1 -> H+ + phosphate + ADP + YIL124W_translocate_2 in the cytoplasm. YIL124W_Post_translation_PSTA_sec_Ssa1_Ydj1_Snl1_complex, no gene assigned.
- YIL124W_translocate_2 -> YIL124W_translocate_3 in the cytoplasm. YIL124W_Post_translation_PSTA_sec_SEC61SEC63C_complex, no gene assigned.
- YIL145C_peptide -> YIL145C_folding in the cytoplasm. YIL145C folding into c, no gene assigned.
- YIL145C_folding -> YIL145C_misfolding in the cytoplasm. YIL145C Misfolding, no gene assigned.
- YIL145C_misfolding -> YIL145C_subunit in the cytoplasm. YIL145C Misfolding, no gene assigned.
- 401 H2O + 401 ATP + YIL145C_subunit -> 401 H+ + 401 phosphate + 21 L-glutamate + 8 L-methionine + 15 L-alanine + 14 L-glutamine + 401 ADP + 19 L-aspartate + 13 L-glycine + 17 L-arginine + 15 L-asparagine + 20 L-serine + 4 L-cysteine + 5 L-histidine + 22 L-isoleucine + 16 L-proline + 19 L-threonine + 2 L-tryptophan + 9 L-tyrosine + 29 L-leucine + 15 L-lysine + 15 L-phenylalanine + 32 L-valine in the cytoplasm. r_YIL145C_subunit_degradation, no gene assigned.
- YIL162W_peptide -> YIL162W_translocate_1 in the cytoplasm. YIL162W signal peptide recognition, no gene assigned.
- YIL162W_translocate_1 -> YIL162W_translocate_2 in the cytoplasm. YIL162W signal peptide recognition, no gene assigned.
- 2 H2O + 2 GTP + YIL162W_translocate_2 -> H+ + 2 phosphate + 2 GDP + YIL162W_translocate_3 in the cytoplasm. Biding of YIL162W-SRPC-SRC to the translocator SEC61C SRCPC and SRC dissociation, no gene assigned.
- 2 H2O + 2 GTP + YIL162W_translocate_2 -> H+ + 2 phosphate + 2 GDP + YIL162W_translocate_3 in the cytoplasm. Biding of YIL162W-SRPC-SRC to the translocator SEC61C alternative SRCPC and SRC dissociation, no gene assigned.
- 13 Glucose(3)Mannose(9)GlucoseNAc(2)-PP-dolichol + YIL162W -> 13 dolichyl phosphate + YIL162W_G3M9 in the endoplasmic reticulum. YIL162W_ERNG_NG_OSTC_complex ER N-glycosylation, no gene assigned.
- 13 H2O + YIL162W_G3M9 -> 13 D-glucose + YIL162W_G2M9 in the endoplasmic reticulum. YIL162W_ERNG_FLI_NG_Cwh41p_complex ER Glycan trimming I, no gene assigned.
- 13 H2O + YIL162W_G2M9 -> 13 D-glucose + YIL162W_G1M9 in the endoplasmic reticulum. YIL162W_ERNG_FLII_NG_Rot2p_complex ER Glycan trimming II, no gene assigned.
- 13 H2O + YIL162W_G1M9 -> 13 D-glucose + YIL162W_M9 in the endoplasmic reticulum. YIL162W_ERNG_FLIII_NG_Rot2p_complex ER Glycan trimming III, no gene assigned.
- 13 H2O + YIL162W_M9 -> 13 D-mannose + YIL162W_M8 in the endoplasmic reticulum. YIL162W_ERNG_FLIV_NG_Mns1p_complex ER demanosylation I, no gene assigned.
- H2O + GTP + YIL162W_M8 -> H+ + phosphate + GDP + YIL162W_M8_COP_coated in the endoplasmic reticulum. YIL162W_M8_s_COPII_normal_ERGL1A_sec_Sec12p_Sar1p_Sec23p_Sec24p_Erv29p_Bet1p_Bos1p_complex Pre budding complex forming for soluble proteins, no gene assigned.
- 13 H2O + 13 ATP + YIL162W_M9 -> 13 H+ + 13 phosphate + 13 ADP + YIL162W_M9_misf in the endoplasmic reticulum. YIL162W M9 ERAD misfold sec Kar2p complex, no gene assigned.
- YIL162W_M9_misf -> YIL162W_M9_misf_G1 in the endoplasmic reticulum. YIL162W M9 ERAD2B, no gene assigned.
- 13 H2O + YIL162W_M9_misf_G1 -> 13 D-mannose + YIL162W_M9_misf_G2 in the endoplasmic reticulum. YIL162W_M9_ER demanosylation_s_ERAD3A_sec_Mns1p_complex, no gene assigned.
- 13 H2O + YIL162W_M9_misf_G2 -> 13 D-mannose + YIL162W_M9_misf_G3 in the endoplasmic reticulum. YIL162W_M9_ERNG_FL_NG_Htm1p_Pdi1P complex ER demanosylation, no gene assigned.
- YIL162W_M9_misf_G3 -> YIL162W_M9_misf_G4 in the endoplasmic reticulum. YIL162W M9 GPImisfoldII, no gene assigned.
- YIL162W_M9_misf_G4 -> YIL162W_M9_misf_G5 in the endoplasmic reticulum. YIL162W_M9_Survaliancecplx formation of misfoled protein_Yos9p_Hrd3p_Hrd1p_Usa1p_Der1p, no gene assigned.
- YIL162W_M9_misf -> YIL162W_M9_misf2 in the endoplasmic reticulum. YIL162W M9 cycle accumulation, no gene assigned.
- 130 H2O + 130 ATP + YIL162W_M9_misf2 -> 130 H+ + 130 phosphate + 130 ADP + YIL162W_M9_misfolding_acc in the endoplasmic reticulum. YIL162W M9 cycle accumulation sec acc kar2p complex, no gene assigned.
- YIL172C_peptide -> YIL172C_folding in the cytoplasm. YIL172C folding into c, no gene assigned.
- YIL172C_folding -> YIL172C_misfolding in the cytoplasm. YIL172C Misfolding, no gene assigned.
- YIL172C_misfolding -> YIL172C_subunit in the cytoplasm. YIL172C Misfolding, no gene assigned.
- 765 H2O + 765 ATP + YIL172C_subunit -> 765 H+ + 765 phosphate + 50 L-glutamate + 11 L-methionine + 29 L-alanine + 11 L-glutamine + 765 ADP + 42 L-aspartate + 33 L-glycine + 30 L-arginine + 36 L-asparagine + 50 L-serine + 5 L-cysteine + 14 L-histidine + 34 L-isoleucine + 30 L-proline + 29 L-threonine + 20 L-tryptophan + 27 L-tyrosine + 38 L-leucine + 44 L-lysine + 36 L-phenylalanine + 21 L-valine in the cytoplasm. r_YIL172C_subunit_degradation, no gene assigned.
- YIR027C_peptide -> YIR027C_folding in the cytoplasm. YIR027C folding into c, no gene assigned.
- YIR027C_folding -> YIR027C_misfolding in the cytoplasm. YIR027C Misfolding, no gene assigned.
- YIR027C_misfolding -> YIR027C_subunit in the cytoplasm. YIR027C Misfolding, no gene assigned.
- 598 H2O + 598 ATP + YIR027C_subunit -> 598 H+ + 598 phosphate + 30 L-glutamate + 11 L-methionine + 29 L-alanine + 14 L-glutamine + 598 ADP + 21 L-aspartate + 38 L-glycine + 15 L-arginine + 19 L-asparagine + 33 L-serine + 11 L-cysteine + 15 L-histidine + 30 L-isoleucine + 29 L-proline + 33 L-threonine + 6 L-tryptophan + 10 L-tyrosine + 41 L-leucine + 23 L-lysine + 16 L-phenylalanine + 37 L-valine in the cytoplasm. r_YIR027C_subunit_degradation, no gene assigned.
- YIR028W_peptide -> YIR028W_translocate_1 in the cytoplasm. YIR028W_Post_translation_PSTA_sec_RAC_complex, no gene assigned.
- H2O + ATP + YIR028W_translocate_1 -> H+ + phosphate + ADP + YIR028W_translocate_2 in the cytoplasm. YIR028W_Post_translation_PSTA_sec_Ssa1_Ydj1_Snl1_complex, no gene assigned.
- YIR028W_translocate_2 -> YIR028W_translocate_3 in the cytoplasm. YIR028W_Post_translation_PSTA_sec_SEC61SEC63C_complex, no gene assigned.
- YIR029W_peptide -> YIR029W_folding in the cytoplasm. YIR029W folding into c, no gene assigned.
- YIR029W_folding -> YIR029W_misfolding in the cytoplasm. YIR029W Misfolding, no gene assigned.
- YIR029W_misfolding -> YIR029W_subunit in the cytoplasm. YIR029W Misfolding, no gene assigned.
- 445 H2O + 445 ATP + YIR029W_subunit -> 445 H+ + 445 phosphate + 29 L-glutamate + 6 L-methionine + 19 L-alanine + 7 L-glutamine + 445 ADP + 21 L-aspartate + 33 L-glycine + 20 L-arginine + 11 L-asparagine + 23 L-serine + 3 L-cysteine + 13 L-histidine + 28 L-isoleucine + 13 L-proline + 15 L-threonine + 9 L-tryptophan + 9 L-tyrosine + 18 L-leucine + 22 L-lysine + 18 L-phenylalanine + 27 L-valine in the cytoplasm. r_YIR029W_subunit_degradation, no gene assigned.
- YIR031C_peptide -> YIR031C_folding in the cytoplasm. YIR031C folding into c, no gene assigned.
- YIR031C_folding -> YIR031C_misfolding in the cytoplasm. YIR031C Misfolding, no gene assigned.
- YIR031C_misfolding -> YIR031C_subunit in the cytoplasm. YIR031C Misfolding, no gene assigned.
- 720 H2O + 720 ATP + YIR031C_subunit -> 720 H+ + 720 phosphate + 33 L-glutamate + 19 L-methionine + 40 L-alanine + 17 L-glutamine + 720 ADP + 36 L-aspartate + 27 L-glycine + 27 L-arginine + 30 L-asparagine + 30 L-serine + 6 L-cysteine + 15 L-histidine + 40 L-isoleucine + 31 L-proline + 37 L-threonine + 8 L-tryptophan + 19 L-tyrosine + 52 L-leucine + 34 L-lysine + 22 L-phenylalanine + 32 L-valine in the cytoplasm. r_YIR031C_subunit_degradation, no gene assigned.
- YIR032C_peptide -> YIR032C_folding in the cytoplasm. YIR032C folding into c, no gene assigned.
- YIR032C_folding -> YIR032C_misfolding in the cytoplasm. YIR032C Misfolding, no gene assigned.
- YIR032C_misfolding -> YIR032C_subunit in the cytoplasm. YIR032C Misfolding, no gene assigned.
- 253 H2O + 253 ATP + YIR032C_subunit -> 253 H+ + 253 phosphate + 17 L-glutamate + 5 L-methionine + 10 L-alanine + 9 L-glutamine + 253 ADP + 8 L-aspartate + 11 L-glycine + 6 L-arginine + 9 L-asparagine + 15 L-serine + 5 L-cysteine + 6 L-histidine + 12 L-isoleucine + 10 L-proline + 14 L-threonine + 2 L-tryptophan + 5 L-tyrosine + 16 L-leucine + 11 L-lysine + 7 L-phenylalanine + 18 L-valine in the cytoplasm. r_YIR032C_subunit_degradation, no gene assigned.
- YIR034C_peptide -> YIR034C_folding in the cytoplasm. YIR034C folding into c, no gene assigned.
- YIR034C_folding -> YIR034C_misfolding in the cytoplasm. YIR034C Misfolding, no gene assigned.
- YIR034C_misfolding -> YIR034C_subunit in the cytoplasm. YIR034C Misfolding, no gene assigned.
- 484 H2O + 484 ATP + YIR034C_subunit -> 484 H+ + 484 phosphate + 18 L-glutamate + 5 L-methionine + 37 L-alanine + 9 L-glutamine + 484 ADP + 22 L-aspartate + 21 L-glycine + 22 L-arginine + 14 L-asparagine + 17 L-serine + 4 L-cysteine + 11 L-histidine + 25 L-isoleucine + 28 L-proline + 25 L-threonine + 5 L-tryptophan + 9 L-tyrosine + 35 L-leucine + 26 L-lysine + 17 L-phenylalanine + 24 L-valine in the cytoplasm. r_YIR034C_subunit_degradation, no gene assigned.
- YIR036C_peptide -> YIR036C_folding in the cytoplasm. YIR036C folding into c, no gene assigned.
- YIR036C_folding -> YIR036C_misfolding in the cytoplasm. YIR036C Misfolding, no gene assigned.
- YIR036C_misfolding -> YIR036C_subunit in the cytoplasm. YIR036C Misfolding, no gene assigned.
- 341 H2O + 341 ATP + YIR036C_subunit -> 341 H+ + 341 phosphate + 16 L-glutamate + 7 L-methionine + 20 L-alanine + 13 L-glutamine + 341 ADP + 15 L-aspartate + 21 L-glycine + 13 L-arginine + 8 L-asparagine + 21 L-serine + 4 L-cysteine + 3 L-histidine + 16 L-isoleucine + 12 L-proline + 9 L-threonine + 2 L-tryptophan + 8 L-tyrosine + 27 L-leucine + 16 L-lysine + 8 L-phenylalanine + 25 L-valine in the cytoplasm. r_YIR036C_subunit_degradation, no gene assigned.
- YIR037W_peptide -> YIR037W_translocate_1 in the cytoplasm. YIR037W_Post_translation_PSTA_sec_RAC_complex, no gene assigned.
- H2O + ATP + YIR037W_translocate_1 -> H+ + phosphate + ADP + YIR037W_translocate_2 in the cytoplasm. YIR037W_Post_translation_PSTA_sec_Ssa1_Ydj1_Snl1_complex, no gene assigned.
- YIR037W_translocate_2 -> YIR037W_translocate_3 in the cytoplasm. YIR037W_Post_translation_PSTA_sec_SEC61SEC63C_complex, no gene assigned.
- YIR038C_peptide -> YIR038C_translocate_1 in the cytoplasm. YIR038C_Post_translation_PSTA_sec_RAC_complex, no gene assigned.
- H2O + ATP + YIR038C_translocate_1 -> H+ + phosphate + ADP + YIR038C_translocate_2 in the cytoplasm. YIR038C_Post_translation_PSTA_sec_Ssa1_Ydj1_Snl1_complex, no gene assigned.
- YIR038C_translocate_2 -> YIR038C_translocate_3 in the cytoplasm. YIR038C_Post_translation_PSTA_sec_SEC61SEC63C_complex, no gene assigned.
- YJL005W_peptide -> YJL005W_folding in the cytoplasm. YJL005W folding into c, no gene assigned.
- YJL005W_folding -> YJL005W_misfolding in the cytoplasm. YJL005W Misfolding, no gene assigned.
- YJL005W_misfolding -> YJL005W_subunit in the cytoplasm. YJL005W Misfolding, no gene assigned.
- 2633 H2O + 2633 ATP + YJL005W_subunit -> 2633 H+ + 2633 phosphate + 118 L-glutamate + 52 L-methionine + 94 L-alanine + 63 L-glutamine + 2633 ADP + 125 L-aspartate + 82 L-glycine + 102 L-arginine + 155 L-asparagine + 241 L-serine + 20 L-cysteine + 55 L-histidine + 112 L-isoleucine + 87 L-proline + 133 L-threonine + 12 L-tryptophan + 55 L-tyrosine + 211 L-leucine + 135 L-lysine + 74 L-phenylalanine + 101 L-valine in the cytoplasm. r_YJL005W_subunit_degradation, no gene assigned.
- YJL052W_peptide -> YJL052W_folding in the cytoplasm. YJL052W folding into c, no gene assigned.
- YJL052W_folding -> YJL052W_misfolding in the cytoplasm. YJL052W Misfolding, no gene assigned.
- YJL052W_misfolding -> YJL052W_subunit in the cytoplasm. YJL052W Misfolding, no gene assigned.
- 431 H2O + 431 ATP + YJL052W_subunit -> 431 H+ + 431 phosphate + 12 L-glutamate + 8 L-methionine + 35 L-alanine + 7 L-glutamine + 431 ADP + 25 L-aspartate + 26 L-glycine + 11 L-arginine + 10 L-asparagine + 23 L-serine + 2 L-cysteine + 8 L-histidine + 23 L-isoleucine + 13 L-proline + 23 L-threonine + 3 L-tryptophan + 12 L-tyrosine + 20 L-leucine + 28 L-lysine + 9 L-phenylalanine + 35 L-valine in the cytoplasm. r_YJL052W_subunit_degradation, no gene assigned.
- YJL060W_peptide -> YJL060W_folding in the cytoplasm. YJL060W folding into c, no gene assigned.
- YJL060W_folding -> YJL060W_misfolding in the cytoplasm. YJL060W Misfolding, no gene assigned.
- YJL060W_misfolding -> YJL060W_subunit in the cytoplasm. YJL060W Misfolding, no gene assigned.
- 577 H2O + 577 ATP + YJL060W_subunit -> 577 H+ + 577 phosphate + 35 L-glutamate + 6 L-methionine + 34 L-alanine + 13 L-glutamine + 577 ADP + 16 L-aspartate + 23 L-glycine + 16 L-arginine + 29 L-asparagine + 26 L-serine + 6 L-cysteine + 6 L-histidine + 35 L-isoleucine + 24 L-proline + 29 L-threonine + 5 L-tryptophan + 19 L-tyrosine + 40 L-leucine + 32 L-lysine + 25 L-phenylalanine + 26 L-valine in the cytoplasm. r_YJL060W_subunit_degradation, no gene assigned.
- YJL062W_peptide -> YJL062W_translocate_1 in the cytoplasm. YJL062W signal peptide recognition, no gene assigned.
- YJL062W_translocate_1 -> YJL062W_translocate_2 in the cytoplasm. YJL062W signal peptide recognition, no gene assigned.
- 2 H2O + 2 GTP + YJL062W_translocate_2 -> H+ + 2 phosphate + 2 GDP + YJL062W_translocate_3 in the cytoplasm. Biding of YJL062W-SRPC-SRC to the translocator SEC61C SRCPC and SRC dissociation, no gene assigned.
- 2 H2O + 2 GTP + YJL062W_translocate_2 -> H+ + 2 phosphate + 2 GDP + YJL062W_translocate_3 in the cytoplasm. Biding of YJL062W-SRPC-SRC to the translocator SEC61C alternative SRCPC and SRC dissociation, no gene assigned.
- YJL068C_peptide -> YJL068C_folding in the cytoplasm. YJL068C folding into c, no gene assigned.
- YJL068C_folding -> YJL068C_misfolding in the cytoplasm. YJL068C Misfolding, no gene assigned.
- YJL068C_misfolding -> YJL068C_subunit in the cytoplasm. YJL068C Misfolding, no gene assigned.
- 388 H2O + 388 ATP + YJL068C_subunit -> 388 H+ + 388 phosphate + 16 L-glutamate + 5 L-methionine + 20 L-alanine + 11 L-glutamine + 388 ADP + 19 L-aspartate + 24 L-glycine + 8 L-arginine + 15 L-asparagine + 19 L-serine + 5 L-cysteine + 13 L-histidine + 14 L-isoleucine + 16 L-proline + 11 L-threonine + 5 L-tryptophan + 19 L-tyrosine + 22 L-leucine + 22 L-lysine + 18 L-phenylalanine + 18 L-valine in the cytoplasm. r_YJL068C_subunit_degradation, no gene assigned.
- YJL088W_peptide -> YJL088W_folding in the cytoplasm. YJL088W folding into c, no gene assigned.
- YJL088W_folding -> YJL088W_misfolding in the cytoplasm. YJL088W Misfolding, no gene assigned.
- YJL088W_misfolding -> YJL088W_subunit in the cytoplasm. YJL088W Misfolding, no gene assigned.
- 439 H2O + 439 ATP + YJL088W_subunit -> 439 H+ + 439 phosphate + 21 L-glutamate + 10 L-methionine + 25 L-alanine + 11 L-glutamine + 439 ADP + 22 L-aspartate + 14 L-glycine + 11 L-arginine + 23 L-asparagine + 29 L-serine + 7 L-cysteine + 9 L-histidine + 28 L-isoleucine + 8 L-proline + 19 L-threonine + L-tryptophan + 4 L-tyrosine + 26 L-leucine + 26 L-lysine + 24 L-phenylalanine + 21 L-valine in the cytoplasm. r_YJL088W_subunit_degradation, no gene assigned.
- YJL091C_peptide -> YJL091C_translocate_1 in the cytoplasm. YJL091C_Post_translation_PSTB_sec_Sgt2_Get4_Get5_complex, no gene assigned.
- H2O + ATP + YJL091C_translocate_1 -> H+ + phosphate + ADP + YJL091C_translocate_2 in the cytoplasm. YJL091C_Post_translation_PSTB_sec_Get3_complex, no gene assigned.
- YJL097W_peptide -> YJL097W_translocate_1 in the cytoplasm. YJL097W signal peptide recognition, no gene assigned.
- YJL097W_translocate_1 -> YJL097W_translocate_2 in the cytoplasm. YJL097W signal peptide recognition, no gene assigned.
- 2 H2O + 2 GTP + YJL097W_translocate_2 -> H+ + 2 phosphate + 2 GDP + YJL097W_translocate_3 in the cytoplasm. Biding of YJL097W-SRPC-SRC to the translocator SEC61C SRCPC and SRC dissociation, no gene assigned.
- 2 H2O + 2 GTP + YJL097W_translocate_2 -> H+ + 2 phosphate + 2 GDP + YJL097W_translocate_3 in the cytoplasm. Biding of YJL097W-SRPC-SRC to the translocator SEC61C alternative SRCPC and SRC dissociation, no gene assigned.
- YJL100W_peptide -> YJL100W_translocate_1 in the cytoplasm. YJL100W_Post_translation_PSTA_sec_RAC_complex, no gene assigned.
- H2O + ATP + YJL100W_translocate_1 -> H+ + phosphate + ADP + YJL100W_translocate_2 in the cytoplasm. YJL100W_Post_translation_PSTA_sec_Ssa1_Ydj1_Snl1_complex, no gene assigned.
- YJL100W_translocate_2 -> YJL100W_translocate_3 in the cytoplasm. YJL100W_Post_translation_PSTA_sec_SEC61SEC63C_complex, no gene assigned.
- YJL101C_peptide -> YJL101C_folding in the cytoplasm. YJL101C folding into c, no gene assigned.
- YJL101C_folding -> YJL101C_misfolding in the cytoplasm. YJL101C Misfolding, no gene assigned.
- YJL101C_misfolding -> YJL101C_subunit in the cytoplasm. YJL101C Misfolding, no gene assigned.
- 881 H2O + 881 ATP + YJL101C_subunit -> 881 H+ + 881 phosphate + 43 L-glutamate + 16 L-methionine + 41 L-alanine + 18 L-glutamine + 881 ADP + 53 L-aspartate + 29 L-glycine + 34 L-arginine + 41 L-asparagine + 48 L-serine + 9 L-cysteine + 19 L-histidine + 36 L-isoleucine + 36 L-proline + 30 L-threonine + 11 L-tryptophan + 30 L-tyrosine + 61 L-leucine + 49 L-lysine + 39 L-phenylalanine + 36 L-valine in the cytoplasm. r_YJL101C_subunit_degradation, no gene assigned.
- YJL121C_peptide -> YJL121C_folding in the cytoplasm. YJL121C folding into c, no gene assigned.
- YJL121C_folding -> YJL121C_misfolding in the cytoplasm. YJL121C Misfolding, no gene assigned.
- YJL121C_misfolding -> YJL121C_subunit in the cytoplasm. YJL121C Misfolding, no gene assigned.
- 309 H2O + 309 ATP + YJL121C_subunit -> 309 H+ + 309 phosphate + 13 L-glutamate + 11 L-methionine + 23 L-alanine + 5 L-glutamine + 309 ADP + 18 L-aspartate + 16 L-glycine + 6 L-arginine + 7 L-asparagine + 11 L-serine + 5 L-cysteine + 9 L-histidine + 14 L-isoleucine + 16 L-proline + 12 L-threonine + 2 L-tryptophan + L-tyrosine + 18 L-leucine + 19 L-lysine + 13 L-phenylalanine + 20 L-valine in the cytoplasm. r_YJL121C_subunit_degradation, no gene assigned.
- YJL126W_peptide -> YJL126W_folding in the cytoplasm. YJL126W folding into c, no gene assigned.
- YJL126W_folding -> YJL126W_misfolding in the cytoplasm. YJL126W Misfolding, no gene assigned.
- YJL126W_misfolding -> YJL126W_subunit in the cytoplasm. YJL126W Misfolding, no gene assigned.
- 399 H2O + 399 ATP + YJL126W_subunit -> 399 H+ + 399 phosphate + 19 L-glutamate + 8 L-methionine + 18 L-alanine + 16 L-glutamine + 399 ADP + 22 L-aspartate + 15 L-glycine + 17 L-arginine + 9 L-asparagine + 28 L-serine + 4 L-cysteine + 10 L-histidine + 21 L-isoleucine + 18 L-proline + 7 L-threonine + 5 L-tryptophan + 6 L-tyrosine + 37 L-leucine + 21 L-lysine + 8 L-phenylalanine + 19 L-valine in the cytoplasm. r_YJL126W_subunit_degradation, no gene assigned.
- YJL129C_peptide -> YJL129C_translocate_1 in the cytoplasm. YJL129C signal peptide recognition, no gene assigned.
- YJL129C_translocate_1 -> YJL129C_translocate_2 in the cytoplasm. YJL129C signal peptide recognition, no gene assigned.
- 2 H2O + 2 GTP + YJL129C_translocate_2 -> H+ + 2 phosphate + 2 GDP + YJL129C_translocate_3 in the cytoplasm. Biding of YJL129C-SRPC-SRC to the translocator SEC61C SRCPC and SRC dissociation, no gene assigned.
- 2 H2O + 2 GTP + YJL129C_translocate_2 -> H+ + 2 phosphate + 2 GDP + YJL129C_translocate_3 in the cytoplasm. Biding of YJL129C-SRPC-SRC to the translocator SEC61C alternative SRCPC and SRC dissociation, no gene assigned.
- 15 Glucose(3)Mannose(9)GlucoseNAc(2)-PP-dolichol + YJL129C -> 15 dolichyl phosphate + YJL129C_G3M9 in the endoplasmic reticulum. YJL129C_ERNG_NG_OSTC_complex ER N-glycosylation, no gene assigned.
- 15 H2O + YJL129C_G3M9 -> 15 D-glucose + YJL129C_G2M9 in the endoplasmic reticulum. YJL129C_ERNG_FLI_NG_Cwh41p_complex ER Glycan trimming I, no gene assigned.
- 15 H2O + YJL129C_G2M9 -> 15 D-glucose + YJL129C_G1M9 in the endoplasmic reticulum. YJL129C_ERNG_FLII_NG_Rot2p_complex ER Glycan trimming II, no gene assigned.
- 15 H2O + YJL129C_G1M9 -> 15 D-glucose + YJL129C_M9 in the endoplasmic reticulum. YJL129C_ERNG_FLIII_NG_Rot2p_complex ER Glycan trimming III, no gene assigned.
- 15 H2O + YJL129C_M9 -> 15 D-mannose + YJL129C_M8 in the endoplasmic reticulum. YJL129C_ERNG_FLIV_NG_Mns1p_complex ER demanosylation I, no gene assigned.
- H2O + GTP + YJL129C_M8 -> H+ + phosphate + GDP + YJL129C_M8_COP_coated in the endoplasmic reticulum. YJL129C_M8_COPII_TransM_ERGL1B_sec_Sec12p_Sar1p_Sec23p_Sec24p_Bet1p_Bos1p_complex Pre budding complex forming for soluble proteins, no gene assigned.
- 31 H2O + 31 ATP + YJL129C_M9 -> 31 H+ + 31 phosphate + 31 ADP + YJL129C_M9_misf in the endoplasmic reticulum. YJL129C M9 ERAD misfold sec Kar2p complex, no gene assigned.
- YJL129C_M9_misf -> YJL129C_M9_misf_G1 in the endoplasmic reticulum. YJL129C M9 ERAD2B, no gene assigned.
- 15 H2O + YJL129C_M9_misf_G1 -> 15 D-mannose + YJL129C_M9_misf_G2 in the endoplasmic reticulum. YJL129C_M9_ER demanosylation_s_ERAD3A_sec_Mns1p_complex, no gene assigned.
- 15 H2O + YJL129C_M9_misf_G2 -> 15 D-mannose + YJL129C_M9_misf_G3 in the endoplasmic reticulum. YJL129C_M9_ERNG_FL_NG_Htm1p_Pdi1P complex ER demanosylation, no gene assigned.
- YJL129C_M9_misf_G3 -> YJL129C_M9_misf_G4 in the endoplasmic reticulum. YJL129C M9 GPImisfoldII, no gene assigned.
- YJL129C_M9_misf_G4 -> YJL129C_M9_misf_G5 in the endoplasmic reticulum. YJL129C_M9_Survaliancecplx formation of misfoled protein_Yos9p_Hrd3p_Hrd1p_Usa1p_Der1p, no gene assigned.
- YJL129C_M9_misf -> YJL129C_M9_misf2 in the endoplasmic reticulum. YJL129C M9 cycle accumulation, no gene assigned.
- 310 H2O + 310 ATP + YJL129C_M9_misf2 -> 310 H+ + 310 phosphate + 310 ADP + YJL129C_M9_misfolding_acc in the endoplasmic reticulum. YJL129C M9 cycle accumulation sec acc kar2p complex, no gene assigned.
- YJL130C_peptide -> YJL130C_folding in the cytoplasm. YJL130C folding into c, no gene assigned.
- YJL130C_folding -> YJL130C_misfolding in the cytoplasm. YJL130C Misfolding, no gene assigned.
- YJL130C_misfolding -> YJL130C_subunit in the cytoplasm. YJL130C Misfolding, no gene assigned.
- 2878 H2O + 2878 ATP + YJL130C_subunit -> 2878 H+ + 2878 phosphate + 150 L-glutamate + 48 L-methionine + 175 L-alanine + 60 L-glutamine + 2878 ADP + 126 L-aspartate + 132 L-glycine + 103 L-arginine + 109 L-asparagine + 168 L-serine + 23 L-cysteine + 44 L-histidine + 145 L-isoleucine + 104 L-proline + 128 L-threonine + 14 L-tryptophan + 80 L-tyrosine + 204 L-leucine + 127 L-lysine + 84 L-phenylalanine + 191 L-valine in the cytoplasm. r_YJL130C_subunit_degradation, no gene assigned.
- YJL134W_peptide -> YJL134W_translocate_1 in the cytoplasm. YJL134W_Post_translation_PSTA_sec_RAC_complex, no gene assigned.
- H2O + ATP + YJL134W_translocate_1 -> H+ + phosphate + ADP + YJL134W_translocate_2 in the cytoplasm. YJL134W_Post_translation_PSTA_sec_Ssa1_Ydj1_Snl1_complex, no gene assigned.
- YJL134W_translocate_2 -> YJL134W_translocate_3 in the cytoplasm. YJL134W_Post_translation_PSTA_sec_SEC61SEC63C_complex, no gene assigned.
- YJL137C_peptide -> YJL137C_translocate_1 in the cytoplasm. YJL137C_Post_translation_PSTA_sec_RAC_complex, no gene assigned.
- H2O + ATP + YJL137C_translocate_1 -> H+ + phosphate + ADP + YJL137C_translocate_2 in the cytoplasm. YJL137C_Post_translation_PSTA_sec_Ssa1_Ydj1_Snl1_complex, no gene assigned.
- YJL137C_translocate_2 -> YJL137C_translocate_3 in the cytoplasm. YJL137C_Post_translation_PSTA_sec_SEC61SEC63C_complex, no gene assigned.
- YJL139C_peptide -> YJL139C_translocate_1 in the cytoplasm. YJL139C signal peptide recognition, no gene assigned.
- YJL139C_translocate_1 -> YJL139C_translocate_2 in the cytoplasm. YJL139C signal peptide recognition, no gene assigned.
- 2 H2O + 2 GTP + YJL139C_translocate_2 -> H+ + 2 phosphate + 2 GDP + YJL139C_translocate_3 in the cytoplasm. Biding of YJL139C-SRPC-SRC to the translocator SEC61C SRCPC and SRC dissociation, no gene assigned.
- 2 H2O + 2 GTP + YJL139C_translocate_2 -> H+ + 2 phosphate + 2 GDP + YJL139C_translocate_3 in the cytoplasm. Biding of YJL139C-SRPC-SRC to the translocator SEC61C alternative SRCPC and SRC dissociation, no gene assigned.
- 5 Glucose(3)Mannose(9)GlucoseNAc(2)-PP-dolichol + YJL139C -> 5 dolichyl phosphate + YJL139C_G3M9 in the endoplasmic reticulum. YJL139C_ERNG_NG_OSTC_complex ER N-glycosylation, no gene assigned.
- 5 H2O + YJL139C_G3M9 -> 5 D-glucose + YJL139C_G2M9 in the endoplasmic reticulum. YJL139C_ERNG_FLI_NG_Cwh41p_complex ER Glycan trimming I, no gene assigned.
- 5 H2O + YJL139C_G2M9 -> 5 D-glucose + YJL139C_G1M9 in the endoplasmic reticulum. YJL139C_ERNG_FLII_NG_Rot2p_complex ER Glycan trimming II, no gene assigned.
- 5 H2O + YJL139C_G1M9 -> 5 D-glucose + YJL139C_M9 in the endoplasmic reticulum. YJL139C_ERNG_FLIII_NG_Rot2p_complex ER Glycan trimming III, no gene assigned.
- 5 H2O + YJL139C_M9 -> 5 D-mannose + YJL139C_M8 in the endoplasmic reticulum. YJL139C_ERNG_FLIV_NG_Mns1p_complex ER demanosylation I, no gene assigned.
- H2O + GTP + YJL139C_M8 -> H+ + phosphate + GDP + YJL139C_M8_COP_coated in the endoplasmic reticulum. YJL139C_M8_COPII_TransM_ERGL1B_sec_Sec12p_Sar1p_Sec23p_Sec24p_Bet1p_Bos1p_complex Pre budding complex forming for soluble proteins, no gene assigned.
- 11 H2O + 11 ATP + YJL139C_M9 -> 11 H+ + 11 phosphate + 11 ADP + YJL139C_M9_misf in the endoplasmic reticulum. YJL139C M9 ERAD misfold sec Kar2p complex, no gene assigned.
- YJL139C_M9_misf -> YJL139C_M9_misf_G1 in the endoplasmic reticulum. YJL139C M9 ERAD2B, no gene assigned.
- 5 H2O + YJL139C_M9_misf_G1 -> 5 D-mannose + YJL139C_M9_misf_G2 in the endoplasmic reticulum. YJL139C_M9_ER demanosylation_s_ERAD3A_sec_Mns1p_complex, no gene assigned.
- 5 H2O + YJL139C_M9_misf_G2 -> 5 D-mannose + YJL139C_M9_misf_G3 in the endoplasmic reticulum. YJL139C_M9_ERNG_FL_NG_Htm1p_Pdi1P complex ER demanosylation, no gene assigned.
- YJL139C_M9_misf_G3 -> YJL139C_M9_misf_G4 in the endoplasmic reticulum. YJL139C M9 GPImisfoldII, no gene assigned.
- YJL139C_M9_misf_G4 -> YJL139C_M9_misf_G5 in the endoplasmic reticulum. YJL139C_M9_Survaliancecplx formation of misfoled protein_Yos9p_Hrd3p_Hrd1p_Usa1p_Der1p, no gene assigned.
- YJL139C_M9_misf -> YJL139C_M9_misf2 in the endoplasmic reticulum. YJL139C M9 cycle accumulation, no gene assigned.
- 110 H2O + 110 ATP + YJL139C_M9_misf2 -> 110 H+ + 110 phosphate + 110 ADP + YJL139C_M9_misfolding_acc in the endoplasmic reticulum. YJL139C M9 cycle accumulation sec acc kar2p complex, no gene assigned.
- YJL153C_peptide -> YJL153C_folding in the cytoplasm. YJL153C folding into c, no gene assigned.
- YJL153C_folding -> YJL153C_misfolding in the cytoplasm. YJL153C Misfolding, no gene assigned.
- YJL153C_misfolding -> YJL153C_subunit in the cytoplasm. YJL153C Misfolding, no gene assigned.
- 692 H2O + 692 ATP + YJL153C_subunit -> 692 H+ + 692 phosphate + 32 L-glutamate + 12 L-methionine + 31 L-alanine + 19 L-glutamine + 692 ADP + 34 L-aspartate + 31 L-glycine + 17 L-arginine + 39 L-asparagine + 35 L-serine + 6 L-cysteine + 9 L-histidine + 32 L-isoleucine + 25 L-proline + 29 L-threonine + 4 L-tryptophan + 21 L-tyrosine + 56 L-leucine + 40 L-lysine + 20 L-phenylalanine + 42 L-valine in the cytoplasm. r_YJL153C_subunit_degradation, no gene assigned.
- YJL155C_peptide -> YJL155C_folding in the cytoplasm. YJL155C folding into c, no gene assigned.
- YJL155C_folding -> YJL155C_misfolding in the cytoplasm. YJL155C Misfolding, no gene assigned.
- YJL155C_misfolding -> YJL155C_subunit in the cytoplasm. YJL155C Misfolding, no gene assigned.
- 587 H2O + 587 ATP + YJL155C_subunit -> 587 H+ + 587 phosphate + 40 L-glutamate + 11 L-methionine + 22 L-alanine + 16 L-glutamine + 587 ADP + 26 L-aspartate + 19 L-glycine + 25 L-arginine + 28 L-asparagine + 31 L-serine + 5 L-cysteine + 6 L-histidine + 36 L-isoleucine + 18 L-proline + 21 L-threonine + 7 L-tryptophan + 23 L-tyrosine + 34 L-leucine + 39 L-lysine + 18 L-phenylalanine + 28 L-valine in the cytoplasm. r_YJL155C_subunit_degradation, no gene assigned.
- YJL167W_peptide -> YJL167W_folding in the cytoplasm. YJL167W folding into c, no gene assigned.
- YJL167W_folding -> YJL167W_misfolding in the cytoplasm. YJL167W Misfolding, no gene assigned.
- YJL167W_misfolding -> YJL167W_subunit in the cytoplasm. YJL167W Misfolding, no gene assigned.
- 457 H2O + 457 ATP + YJL167W_subunit -> 457 H+ + 457 phosphate + 31 L-glutamate + 8 L-methionine + 28 L-alanine + 14 L-glutamine + 457 ADP + 24 L-aspartate + 16 L-glycine + 11 L-arginine + 13 L-asparagine + 18 L-serine + 6 L-cysteine + 5 L-histidine + 23 L-isoleucine + 9 L-proline + 15 L-threonine + 4 L-tryptophan + 20 L-tyrosine + 37 L-leucine + 35 L-lysine + 16 L-phenylalanine + 20 L-valine in the cytoplasm. r_YJL167W_subunit_degradation, no gene assigned.
- YJL196C_peptide -> YJL196C_translocate_1 in the cytoplasm. YJL196C_Post_translation_PSTA_sec_RAC_complex, no gene assigned.
- H2O + ATP + YJL196C_translocate_1 -> H+ + phosphate + ADP + YJL196C_translocate_2 in the cytoplasm. YJL196C_Post_translation_PSTA_sec_Ssa1_Ydj1_Snl1_complex, no gene assigned.
- YJL196C_translocate_2 -> YJL196C_translocate_3 in the cytoplasm. YJL196C_Post_translation_PSTA_sec_SEC61SEC63C_complex, no gene assigned.
- YJL198W_peptide -> YJL198W_translocate_1 in the cytoplasm. YJL198W_Post_translation_PSTA_sec_RAC_complex, no gene assigned.
- H2O + ATP + YJL198W_translocate_1 -> H+ + phosphate + ADP + YJL198W_translocate_2 in the cytoplasm. YJL198W_Post_translation_PSTA_sec_Ssa1_Ydj1_Snl1_complex, no gene assigned.
- YJL198W_translocate_2 -> YJL198W_translocate_3 in the cytoplasm. YJL198W_Post_translation_PSTA_sec_SEC61SEC63C_complex, no gene assigned.
- YJL212C_peptide -> YJL212C_translocate_1 in the cytoplasm. YJL212C_Post_translation_PSTA_sec_RAC_complex, no gene assigned.
- H2O + ATP + YJL212C_translocate_1 -> H+ + phosphate + ADP + YJL212C_translocate_2 in the cytoplasm. YJL212C_Post_translation_PSTA_sec_Ssa1_Ydj1_Snl1_complex, no gene assigned.
- YJL212C_translocate_2 -> YJL212C_translocate_3 in the cytoplasm. YJL212C_Post_translation_PSTA_sec_SEC61SEC63C_complex, no gene assigned.
- 2 Glucose(3)Mannose(9)GlucoseNAc(2)-PP-dolichol + YJL212C -> 2 dolichyl phosphate + YJL212C_G3M9 in the endoplasmic reticulum. YJL212C_ERNG_NG_OSTC_complex ER N-glycosylation, no gene assigned.
- 2 H2O + YJL212C_G3M9 -> 2 D-glucose + YJL212C_G2M9 in the endoplasmic reticulum. YJL212C_ERNG_FLI_NG_Cwh41p_complex ER Glycan trimming I, no gene assigned.
- 2 H2O + YJL212C_G2M9 -> 2 D-glucose + YJL212C_G1M9 in the endoplasmic reticulum. YJL212C_ERNG_FLII_NG_Rot2p_complex ER Glycan trimming II, no gene assigned.
- 2 H2O + YJL212C_G1M9 -> 2 D-glucose + YJL212C_M9 in the endoplasmic reticulum. YJL212C_ERNG_FLIII_NG_Rot2p_complex ER Glycan trimming III, no gene assigned.
- 2 H2O + YJL212C_M9 -> 2 D-mannose + YJL212C_M8 in the endoplasmic reticulum. YJL212C_ERNG_FLIV_NG_Mns1p_complex ER demanosylation I, no gene assigned.
- H2O + GTP + YJL212C_M8 -> H+ + phosphate + GDP + YJL212C_M8_COP_coated in the endoplasmic reticulum. YJL212C_M8_COPII_TransM_ERGL1B_sec_Sec12p_Sar1p_Sec23p_Sec24p_Bet1p_Bos1p_complex Pre budding complex forming for soluble proteins, no gene assigned.
- 20 H2O + 20 ATP + YJL212C_M9 -> 20 H+ + 20 phosphate + 20 ADP + YJL212C_M9_misf in the endoplasmic reticulum. YJL212C M9 ERAD misfold sec Kar2p complex, no gene assigned.
- YJL212C_M9_misf -> YJL212C_M9_misf_G1 in the endoplasmic reticulum. YJL212C M9 ERAD2B, no gene assigned.
- 2 H2O + YJL212C_M9_misf_G1 -> 2 D-mannose + YJL212C_M9_misf_G2 in the endoplasmic reticulum. YJL212C_M9_ER demanosylation_s_ERAD3A_sec_Mns1p_complex, no gene assigned.
- 2 H2O + YJL212C_M9_misf_G2 -> 2 D-mannose + YJL212C_M9_misf_G3 in the endoplasmic reticulum. YJL212C_M9_ERNG_FL_NG_Htm1p_Pdi1P complex ER demanosylation, no gene assigned.
- YJL212C_M9_misf_G3 -> YJL212C_M9_misf_G4 in the endoplasmic reticulum. YJL212C M9 GPImisfoldII, no gene assigned.
- YJL212C_M9_misf_G4 -> YJL212C_M9_misf_G5 in the endoplasmic reticulum. YJL212C_M9_Survaliancecplx formation of misfoled protein_Yos9p_Hrd3p_Hrd1p_Usa1p_Der1p, no gene assigned.
- YJL212C_M9_misf -> YJL212C_M9_misf2 in the endoplasmic reticulum. YJL212C M9 cycle accumulation, no gene assigned.
- 200 H2O + 200 ATP + YJL212C_M9_misf2 -> 200 H+ + 200 phosphate + 200 ADP + YJL212C_M9_misfolding_acc in the endoplasmic reticulum. YJL212C M9 cycle accumulation sec acc kar2p complex, no gene assigned.
- YJL214W_peptide -> YJL214W_translocate_1 in the cytoplasm. YJL214W_Post_translation_PSTA_sec_RAC_complex, no gene assigned.
- H2O + ATP + YJL214W_translocate_1 -> H+ + phosphate + ADP + YJL214W_translocate_2 in the cytoplasm. YJL214W_Post_translation_PSTA_sec_Ssa1_Ydj1_Snl1_complex, no gene assigned.
- YJL214W_translocate_2 -> YJL214W_translocate_3 in the cytoplasm. YJL214W_Post_translation_PSTA_sec_SEC61SEC63C_complex, no gene assigned.
- 3 Glucose(3)Mannose(9)GlucoseNAc(2)-PP-dolichol + YJL214W -> 3 dolichyl phosphate + YJL214W_G3M9 in the endoplasmic reticulum. YJL214W_ERNG_NG_OSTC_complex ER N-glycosylation, no gene assigned.
- 3 H2O + YJL214W_G3M9 -> 3 D-glucose + YJL214W_G2M9 in the endoplasmic reticulum. YJL214W_ERNG_FLI_NG_Cwh41p_complex ER Glycan trimming I, no gene assigned.
- 3 H2O + YJL214W_G2M9 -> 3 D-glucose + YJL214W_G1M9 in the endoplasmic reticulum. YJL214W_ERNG_FLII_NG_Rot2p_complex ER Glycan trimming II, no gene assigned.
- 3 H2O + YJL214W_G1M9 -> 3 D-glucose + YJL214W_M9 in the endoplasmic reticulum. YJL214W_ERNG_FLIII_NG_Rot2p_complex ER Glycan trimming III, no gene assigned.
- 3 H2O + YJL214W_M9 -> 3 D-mannose + YJL214W_M8 in the endoplasmic reticulum. YJL214W_ERNG_FLIV_NG_Mns1p_complex ER demanosylation I, no gene assigned.
- H2O + GTP + YJL214W_M8 -> H+ + phosphate + GDP + YJL214W_M8_COP_coated in the endoplasmic reticulum. YJL214W_M8_COPII_TransM_ERGL1B_sec_Sec12p_Sar1p_Sec23p_Sec24p_Bet1p_Bos1p_complex Pre budding complex forming for soluble proteins, no gene assigned.
- 14 H2O + 14 ATP + YJL214W_M9 -> 14 H+ + 14 phosphate + 14 ADP + YJL214W_M9_misf in the endoplasmic reticulum. YJL214W M9 ERAD misfold sec Kar2p complex, no gene assigned.
- YJL214W_M9_misf -> YJL214W_M9_misf_G1 in the endoplasmic reticulum. YJL214W M9 ERAD2B, no gene assigned.
- 3 H2O + YJL214W_M9_misf_G1 -> 3 D-mannose + YJL214W_M9_misf_G2 in the endoplasmic reticulum. YJL214W_M9_ER demanosylation_s_ERAD3A_sec_Mns1p_complex, no gene assigned.
- 3 H2O + YJL214W_M9_misf_G2 -> 3 D-mannose + YJL214W_M9_misf_G3 in the endoplasmic reticulum. YJL214W_M9_ERNG_FL_NG_Htm1p_Pdi1P complex ER demanosylation, no gene assigned.
- YJL214W_M9_misf_G3 -> YJL214W_M9_misf_G4 in the endoplasmic reticulum. YJL214W M9 GPImisfoldII, no gene assigned.
- YJL214W_M9_misf_G4 -> YJL214W_M9_misf_G5 in the endoplasmic reticulum. YJL214W_M9_Survaliancecplx formation of misfoled protein_Yos9p_Hrd3p_Hrd1p_Usa1p_Der1p, no gene assigned.
- YJL214W_M9_misf -> YJL214W_M9_misf2 in the endoplasmic reticulum. YJL214W M9 cycle accumulation, no gene assigned.
- 140 H2O + 140 ATP + YJL214W_M9_misf2 -> 140 H+ + 140 phosphate + 140 ADP + YJL214W_M9_misfolding_acc in the endoplasmic reticulum. YJL214W M9 cycle accumulation sec acc kar2p complex, no gene assigned.
- YJL216C_peptide -> YJL216C_folding in the cytoplasm. YJL216C folding into c, no gene assigned.
- YJL216C_folding -> YJL216C_misfolding in the cytoplasm. YJL216C Misfolding, no gene assigned.
- YJL216C_misfolding -> YJL216C_subunit in the cytoplasm. YJL216C Misfolding, no gene assigned.
- 755 H2O + 755 ATP + YJL216C_subunit -> 755 H+ + 755 phosphate + 46 L-glutamate + 17 L-methionine + 28 L-alanine + 13 L-glutamine + 755 ADP + 43 L-aspartate + 39 L-glycine + 23 L-arginine + 35 L-asparagine + 39 L-serine + 7 L-cysteine + 14 L-histidine + 33 L-isoleucine + 29 L-proline + 25 L-threonine + 18 L-tryptophan + 25 L-tyrosine + 31 L-leucine + 47 L-lysine + 43 L-phenylalanine + 27 L-valine in the cytoplasm. r_YJL216C_subunit_degradation, no gene assigned.
- YJL219W_peptide -> YJL219W_translocate_1 in the cytoplasm. YJL219W_Post_translation_PSTA_sec_RAC_complex, no gene assigned.
- H2O + ATP + YJL219W_translocate_1 -> H+ + phosphate + ADP + YJL219W_translocate_2 in the cytoplasm. YJL219W_Post_translation_PSTA_sec_Ssa1_Ydj1_Snl1_complex, no gene assigned.
- YJL219W_translocate_2 -> YJL219W_translocate_3 in the cytoplasm. YJL219W_Post_translation_PSTA_sec_SEC61SEC63C_complex, no gene assigned.
- 2 Glucose(3)Mannose(9)GlucoseNAc(2)-PP-dolichol + YJL219W -> 2 dolichyl phosphate + YJL219W_G3M9 in the endoplasmic reticulum. YJL219W_ERNG_NG_OSTC_complex ER N-glycosylation, no gene assigned.